One subsystem of AGORA 1.03 Eikenella corrodens ATCC 23834, a genome-scale metabolic model of Eikenella corrodens ATCC 23834: 57 reactions and 23 genes.

1. Adenylate Kinase, EC 2.7.4.3
   AMP + ATP <-> 2 ADP  (cytosol)
   Genes: 546274.4.peg.763

2. adenylate kinase (Inorganic triphosphate), EC 2.7.4.3
   AMP + triphosphate(5-) <-> ADP + Diphosphate  (cytosol)
   Genes: g.2194.peg.2210

3. Adentylate Kinase (GTP), EC 2.7.4.10, 2.7.4.4
   AMP + GTP <-> ADP + GDP  (cytosol)
   Genes: 546274.4.peg.763

4. ADPribose Diphosphatase, EC 3.6.1.13
   ADPribose + H2O -> AMP + 2 H+ + alpha-D-Ribose 5-phosphate  (cytosol)
   Genes: g.2194.peg.2108

5. Adenylosuccinate Synthase, EC 6.3.4.4
   L-aspartate(1-) + GTP + IMP -> N6-(1,2-Dicarboxyethyl)-AMP + GDP + 2 H+ + phosphate  (cytosol)
   Genes: 546274.4.peg.1199

6. Ap4A hydrolase, EC 3.6.1.41
   P(1),P(4)-bis(5-adenosyl) tetraphosphate(4-) + H2O -> 2 ADP + 2 H+  (cytosol)
   Genes: g.2194.peg.477

7. 3, 5-Bisphosphate Nucleotidase, EC 3.1.3.7, 3.1.3.97
   H2O + adenosine 3,5-bismonophosphate(4-) -> AMP + phosphate  (cytosol)
   Genes: unknown gene

8. Cytidylate Kinase (CMP), EC 2.7.4.14, 2.7.4.25
   ATP + CMP <-> ADP + CDP  (cytosol)
   Genes: g.2194.peg.1767

9. adenylate kinase (CTP)
   AMP + CTP <-> ADP + CDP  (cytosol)
   Genes: 546274.4.peg.763

10. Nucleoside-Diphosphate Kinase (ATP:CDP), EC 2.7.4.6
   ATP + CDP <-> ADP + CTP  (cytosol)
   Genes: g.2194.peg.655

11. dCTP deaminase, EC 3.5.4.13
   CTP + H2O + H+ -> Ammonium + UTP  (cytosol)
   Genes: g.2194.peg.1208

12. CTP Synthase (NH3), EC 6.3.4.2
   ATP + Ammonium + UTP -> ADP + CTP + 2 H+ + phosphate  (cytosol)
   Genes: g.2194.peg.1211 or g.2194.peg.1195

13. ribonucleoside-triphosphate reductase (CTP), EC 1.17.4.2
   CTP + Reduced thioredoxin -> dCTP + H2O + Oxidized thioredoxin  (cytosol)
   Genes: g.2194.peg.923

14. adenylate kinase (dCTP)
   AMP + dCTP <-> ADP + dCDP  (cytosol)
   Genes: 546274.4.peg.763

15. Cytidylate Kinase (dCMP), EC 2.7.4.13, 2.7.4.14, 2.7.4.25
   ATP + dCMP <-> ADP + dCDP  (cytosol)
   Genes: g.2194.peg.1767

16. Nucleoside-Diphosphate Kinase (ATP:dCDP), EC 2.7.4.6
   ATP + dCDP <-> ADP + dCTP  (cytosol)
   Genes: g.2194.peg.655

17. dCTP deaminase, EC 3.5.4.13
   dCTP + H2O + H+ -> dUTP + Ammonium  (cytosol)
   Genes: g.2194.peg.1208

18. adenylate kinase (dUTP)
   AMP + dUTP <-> ADP + dUDP  (cytosol)
   Genes: 546274.4.peg.763

19. Nucleoside-Diphosphate Kinase (ATP:dUDP), EC 2.7.4.6
   ATP + dUDP <-> ADP + dUTP  (cytosol)
   Genes: g.2194.peg.655

20. ATP:dUMP Phosphotransferase
   ATP + dUMP <-> ADP + dUDP  (cytosol)
   Genes: g.2194.peg.1387

21. Nucleoside-Diphosphate Kinase (ATP:UDP), EC 2.7.4.6
   ATP + UDP <-> ADP + UTP  (cytosol)
   Genes: 546274.4.peg.1349

22. ribonucleoside-triphosphate reductase (UTP), EC 1.17.4.2
   Reduced thioredoxin + UTP -> dUTP + H2O + Oxidized thioredoxin  (cytosol)
   Genes: g.2194.peg.923

23. Uridine triphosphate:AMP phosphotransferase
   AMP + UTP <-> ADP + UDP  (cytosol)
   Genes: 546274.4.peg.763

24. Ribonucleoside-Diphosphate Reductase (CDP), EC 1.17.4.1
   CDP + Reduced thioredoxin -> dCDP + H2O + Oxidized thioredoxin  (cytosol)
   Genes: g.2194.peg.2056 or g.2194.peg.2262

25. IMP Dehydrogenase, EC 1.1.1.205
   H2O + IMP + NAD+ -> H+ + NADH + Xanthosine 5-phosphate  (cytosol)
   Genes: 546274.4.peg.204

26. GMP Synthase, EC 6.3.5.2
   ATP + L-glutamine + H2O + Xanthosine 5-phosphate -> AMP + L-glutamate(1-) + GMP + 2 H+ + Diphosphate  (cytosol)
   Genes: 546274.4.peg.2248

27. Guanylate Kinase (GMP:ATP), EC 2.7.4.8
   ATP + GMP <-> ADP + GDP  (cytosol)
   Genes: g.2194.peg.1387 or g.2194.peg.1387

28. guanylate kinase (GMPdATP), EC 2.7.4.8
   dATP + GMP <-> dADP + GDP  (cytosol)
   Genes: g.2194.peg.1387

29. adenylate kinase (dATP)
   AMP + dATP <-> ADP + dADP  (cytosol)
   Genes: 546274.4.peg.763

30. Nucleoside-Diphosphate Kinase (ATP:dADP), EC 2.7.4.6
   ATP + dADP <-> ADP + dATP  (cytosol)
   Genes: g.2194.peg.655

31. ATP:AMP Phosphotransferase Ec:2.7.4.11
   ATP + dAMP(2-) <-> ADP + dADP  (cytosol)
   Genes: g.2194.peg.2210

32. 5-Nucleotidase (GMP), EC 3.1.3.5
   GMP + H2O -> Guanosine + phosphate  (cytosol)

33. 5-Nucleotidase (XMP), EC 3.1.3.5
   H2O + Xanthosine 5-phosphate -> phosphate + xanthosine  (cytosol)

34. Nucleoside-Diphosphate Kinase (ATP:GDP), EC 2.7.4.6
   ATP + GDP <-> ADP + GTP  (cytosol)
   Genes: g.2194.peg.655

35. 5-Nucleotidase (AMP), EC 3.1.3.5
   AMP + H2O -> Adenosine + phosphate  (cytosol)

36. Adenosine Kinase, EC 2.7.1.20, 2.7.1.74
   Adenosine + ATP -> ADP + AMP + H+  (cytosol)
   Genes: g.2194.peg.837

37. guanosine-3,5-bis(diphosphate) 3-diphosphatase, EC 3.1.7.2
   H2O + Guanosine 3,5-bis(diphosphate) -> GDP + Diphosphate  (cytosol)
   Genes: g.2194.peg.1678

38. Ribonucleoside-Diphosphate Reductase (ADP), EC 1.17.4.1
   ADP + Reduced thioredoxin -> dADP + H2O + Oxidized thioredoxin  (cytosol)
   Genes: g.2194.peg.2056 or g.2194.peg.2262

39. Ribonucleoside-Diphosphate Reductase (GDP), EC 1.17.4.1
   GDP + Reduced thioredoxin -> dGDP + H2O + Oxidized thioredoxin  (cytosol)
   Genes: g.2194.peg.2056 or g.2194.peg.2262

40. adenylate kinase (dGTP)
   AMP + dGTP <-> ADP + dGDP  (cytosol)
   Genes: 546274.4.peg.763

41. Deoxyguanylate Kinase (dGMP:ATP), EC 2.7.4.12, 2.7.4.13, 2.7.4.8
   ATP + dGMP <-> ADP + dGDP  (cytosol)
   Genes: g.2194.peg.1387 or g.2194.peg.1387

42. Nucleoside-Diphosphate Kinase (ATP:dGDP), EC 2.7.4.6
   ATP + dGDP <-> ADP + dGTP  (cytosol)
   Genes: g.2194.peg.655

43. Ribonucleoside-Diphosphate Reductase (UDP), EC 1.17.4.1
   Reduced thioredoxin + UDP -> dUDP + H2O + Oxidized thioredoxin  (cytosol)
   Genes: g.2194.peg.2056 or g.2194.peg.2262

44. ribonucleoside-triphosphate reductase (ATP), EC 1.17.4.2
   ATP + Reduced thioredoxin -> dATP + H2O + Oxidized thioredoxin  (cytosol)
   Genes: g.2194.peg.923

45. ribonucleoside-triphosphate reductase (GTP), EC 1.17.4.2
   GTP + Reduced thioredoxin -> dGTP + H2O + Oxidized thioredoxin  (cytosol)
   Genes: g.2194.peg.923

46. Thymidine Kinase (ATP:Thymidine), EC 2.7.1.145, 2.7.1.21
   ATP + Thymidine -> ADP + dTMP + H+  (cytosol)

47. DTMP Kinase, EC 2.7.4.12, 2.7.4.13, 2.7.4.9
   ATP + dTMP -> ADP + dTDP  (cytosol)
   Genes: g.2194.peg.2033

48. adenylate kinase (dTTP)
   AMP + dTTP <-> ADP + dTDP  (cytosol)
   Genes: 546274.4.peg.763

49. Nucleoside-Diphosphate Kinase (ATP:dTDP), EC 2.7.4.6
   ATP + dTDP <-> ADP + dTTP  (cytosol)
   Genes: g.2194.peg.655

50. Thymidylate Synthase, EC 2.1.1.45
   dUMP + 5,10-Methylenetetrahydrofolate -> 7,8-Dihydrofolate + dTMP  (cytosol)
   Genes: g.2194.peg.101

51. UMP Kinase, EC 2.7.4.14, 2.7.4.22, 2.7.4.4
   ATP + UMP <-> ADP + UDP  (cytosol)
   Genes: 546274.4.peg.389

52. ITPcytidine 5-phosphotransferase
   Cytidine + ITP(3-) -> CMP + H+ + IDP(3-)  (cytosol)
   Genes: g.2194.peg.1767

53. Nucleoside-Diphosphate Kinase (ATP:IDP), EC 2.7.4.6
   ATP + IDP(3-) <-> ADP + ITP(3-)  (cytosol)
   Genes: g.2194.peg.655

54. Deoxyadenosine Kinase, EC 2.7.1.145, 2.7.1.74, 2.7.1.76
   ATP + 2-deoxyadenosine -> ADP + dAMP(2-) + H+  (cytosol)
   Genes: g.2194.peg.1638 and g.2194.peg.1638

55. 5-Nucleotidase (dAMP), EC 3.1.3.5, 3.1.3.89
   dAMP(2-) + H2O -> 2-deoxyadenosine + phosphate  (cytosol)

56. 5-Nucleotidase (dGMP), EC 3.1.3.5, 3.1.3.89
   dGMP + H2O -> Deoxyguanosine + phosphate  (cytosol)

57. ATP:Deoxyguanosine 5-Phosphotransferase
   ATP + Deoxyguanosine -> ADP + dGMP + H+  (cytosol)
   Genes: (g.2194.peg.1638 and g.2194.peg.1638) or g.2194.peg.1638

Subsystem: Nucleotide interconversion